AGORA 1.03 Arcobacter butzleri RM4018: Citric acid cycle
Organism: Arcobacter butzleri RM4018
20 reactions and 21 genes.

reaction | equation | compartment | EC | gene rule | PMID
Aconitase | Citrate ⇌ Isocitrate | cytosol | 4.2.1.3 | 367737.4.peg.1417 | -
aconitase (half-reaction B, Isocitrate hydro-lyase) | cis-Aconitate + H2O ⇌ Isocitrate | cytosol | 4.2.1.3 | g.1095.peg.624 or (unknown gene and g.1095.peg.624) | -
Isocitrate Dehydrogenase (NADP) | Isocitrate + NADP+ → 2-Oxoglutarate + CO2 + NADPH | cytosol | - | 367737.4.peg.1294 | -
2-oxoglutarate synthase (rev) | CO2 + Reduced ferredoxin + Succinyl-CoA ⇌ 2-Oxoglutarate + CoA + Oxidized ferredoxin + H+ | cytosol | - | 367737.4.peg.839 or 367737.4.peg.840 or 367737.4.peg.841 | -
aconitase (half-reaction A, Citrate hydro-lyase) | Citrate ⇌ cis-Aconitate + H2O | cytosol | 4.2.1.3 | g.1095.peg.624 or (g.1095.peg.624 and unknown gene) | -
Citrate Lyase | Citrate → acetate + Oxaloacetate | cytosol | 4.1.3.6 | g.1095.peg.536 or g.1095.peg.819 | -
Malate Dehydrogenase | (S)-malate(2-) + NAD+ ⇌ H+ + NADH + Oxaloacetate | cytosol | 1.1.1.299, 1.1.1.37 | 367737.4.peg.1295 | -
ITP oxaloacetate carboxy lyase adding ITP phosphoenolpyruvate forming, irreversible | ITP(3-) + Oxaloacetate → CO2 + IDP(3-) + Phosphoenolpyruvate | cytosol | - | g.1095.peg.1907 | -
phosphoenolpyruvate carboxykinase | ATP + Oxaloacetate ⇌ ADP + CO2 + Phosphoenolpyruvate | cytosol | - | 367737.4.peg.1212 | -
Oxaloacetate synthase, reversible | Citrate + CoA + H+ ⇌ Acetyl-CoA + H2O + Oxaloacetate | cytosol | - | 367737.4.peg.303 | -
succinate dehyrdogenase | FADH2 + Ubiquinone-8 ⇌ FAD + Ubiquinol-8 | cytosol | - | g.1095.peg.1680 and g.1095.peg.1955 | -
fumarate reductase | Fumarate + Menaquinol 8 → Menaquinone 8 + Succinate | cytosol | - | 367737.4.peg.292 and 367737.4.peg.293 and 367737.4.peg.294 | -
Malate dehydrogenase (menaquinone 8 as acceptor) | (S)-malate(2-) + Menaquinone 8 → Menaquinol 8 + Oxaloacetate | cytosol | - | 367737.4.peg.503 | -
succinate dehydrogenase | FAD + Succinate ⇌ FADH2 + Fumarate | cytosol | 1.3.5.1 | unknown gene and g.1095.peg.1680 and g.1095.peg.1955 | -
fumarate reductase | 2-Demethylmenaquinol 8 + Fumarate → 2-Demethylmenaquinone 8 + Succinate | cytosol | 1.3.99.1 | 367737.4.peg.292 and 367737.4.peg.293 and 367737.4.peg.294 | -
succinate dehydrogenase (irreversible) | Ubiquinone-8 + Succinate → Fumarate + Ubiquinol-8 | cytosol | - | g.1095.peg.1680 or (g.1095.peg.1680 and g.1095.peg.1955) | -
fumarate reductase | Fumarate + Ubiquinol-8 → Ubiquinone-8 + Succinate | cytosol | - | - | -
Fumarase | Fumarate + H2O ⇌ (S)-malate(2-) | cytosol | 4.2.1.2 | 367737.4.peg.1876 or 367737.4.peg.707 | -
(S)-Malate:FAD oxidoreductase, irreversible | FAD + (S)-malate(2-) → FADH2 + Oxaloacetate | cytosol | - | g.1095.peg.1796 | -
Malate dehydrogenase (ubiquinone 8 as acceptor) | (S)-malate(2-) + Ubiquinone-8 → Oxaloacetate + Ubiquinol-8 | cytosol | - | 367737.4.peg.503 | -

Genes: 367737.4.peg.1417, g.1095.peg.624, g.1095.peg.536, g.1095.peg.819, 367737.4.peg.292, 367737.4.peg.293, 367737.4.peg.294, 367737.4.peg.1876, 367737.4.peg.707, 367737.4.peg.1294, g.1095.peg.1796, 367737.4.peg.1295, 367737.4.peg.503, g.1095.peg.1907, 367737.4.peg.303, 367737.4.peg.839, 367737.4.peg.840, 367737.4.peg.841, 367737.4.peg.1212, g.1095.peg.1680, g.1095.peg.1955